Organism: Alicycliphilus denitrificans
Category: Metabolite Pathway / Metabolic
Propagated by homology from SMP0653504

Description:
The metabolism of 1-Acyl-sn-glycero-3-phosphoethanolamine compounds represents a tightly coordinated sequence of biosynthetic and degradative processes that connect lipid metabolism with central carbon pathways such as glycolysis. The pathway typically begins with the formation of glycerol 3-phosphate, generated through the NADPH-dependent reduction of dihydroxyacetone phosphate (DHAP) by glycerol-3-phosphate dehydrogenase, linking the lipid pathway to glycolytic intermediates. This glycerol 3-phosphate then serves as a foundational scaffold for phospholipid biosynthesis. In the first acylation step, glycerol-3-phosphate acyltransferase transfers an acyl group from a corresponding acyl-CoA (such as lauroyl-, myristoyl-, or palmitoyl-CoA) to the sn-1 position, producing a lysophosphatidic acid (LysoPA) species. A second acyl chain, typically unsaturated, is added at the sn-2 position by 1-acylglycerol-3-phosphate O-acyltransferase, forming a fully acylated phosphatidic acid (PA). This PA is then activated by CDP-diglyceride synthetase using cytidine triphosphate (CTP) to yield CDP-diacylglycerol (CDP-DG), a key intermediate in the biosynthesis of phospholipids. Through the action of phosphatidylserine synthase, L-serine is incorporated to form phosphatidylserine (PS), which is subsequently decarboxylated by phosphatidylserine decarboxylase to produce phosphatidylethanolamine (PE). This PE can then undergo N-acylation of its ethanolamine headgroup, catalyzed by phospholipase A1, which transfers an additional acyl group (often saturated) from an acyl-CoA to form 1-Acyl-sn-glycero-3-phosphoethanolamine (N-acyl-PE). At this point, the N-acyl-PE molecule may function as a membrane-associated signaling or structural lipid. However, it can also be routed back into central metabolism. Glycerophosphoryl diester phosphodiesterase hydrolyzes the compound to yield 1-acyl-sn-glycerol 3-phosphate, ethanolamine, and a proton. The liberated ethanolamine is further catabolized by ethanolamine ammonia-lyase, which converts it into acetaldehyde and ammonia. Acetaldehyde is then oxidized by acetaldehyde dehydrogenase in the presence of NAD⁺ and Coenzyme A to form acetyl-CoA, a core metabolic intermediate that feeds directly into the TCA cycle or glycolysis via the acetyl-CoA.

Pathway: 1-Acyl-sn-glycero-3-phosphoglycerol (N-C16:1) metabolism (SMP0684030)